179636.0 (lanl/friendlyNets), a genome-scale metabolic model of Alicycliphilus denitrificans: subsystems with one or two reactions
The model file names no subsystems; reactions are grouped by the subsystem or pathway that their identifiers have in BiGG, VMH, KEGG or MetaCyc, so a group may be only a fragment of its pathway.

Biosynthesis of siderophore group nonribosomal peptides
- H2O + Isochorismate => Pyruvate + 2,3-Dihydroxy-2,3-dihydrobenzoate in the cytosol. Isochorismate pyruvate-hydrolase (EC 3.3.2.1), encoded by QKD43933.1.

Lysine degradation
- L-Lysine + H+ => CO2 + Cadaverine in the cytosol. L-lysine carboxy-lyase (cadaverine-forming) (EC 4.1.1.18), encoded by QKD43803.1.
- 2-Oxo-6-aminocaproate => delta1-Piperideine-2-carboxylate + H2O + H+ in the cytosol. 6-Amino-2-oxohexanoate cyclation, no gene assigned.

superpathway of (Kdo)2-lipid A biosynthesis
- D-Arabinose5-phosphate <=> D-Ribulose5-phosphate in the cytosol. D-arabinose-5-phosphate aldose-ketose-isomerase (EC 5.3.1.13), encoded by QKD46190.1.

(aminomethyl)phosphonate degradation
- H2O + PPi => 2 Phosphate + H+ in the cytosol. diphosphate phosphohydrolase (EC 3.6.1.1), encoded by QKD43703.1.

Cyanoamino acid metabolism
- L-3-Cyanoalanine + L-Glutamate <=> gamma-Glutamyl-beta-cyanoalanine + H2O in the cytosol. (5-Glutamyl)-peptide:amino-acid 5-glutamyltransferase (EC 2.3.2.2), encoded by QKD46149.1 or QKD44976.1 or QKD45769.1 or QKD43457.1.

L-lysine biosynthesis I
- L-Aspartate4-semialdehyde + Pyruvate => Dihydrodipicolinate + 2 H2O + H+ in the cytosol. L-Aspartate-4-semialdehyde hydro-lyase (adding pyruvate and cyclizing) (EC 4.2.1.52), encoded by QKD43225.1 or QKD44040.1.

catechol degradation to beta-ketoadipate
- Muconolactone <=> cis,cis-Muconate + H+ in the cytosol. 2,5-Dihydro-5-oxofuran-2-acetate lyase (decyclizing) (EC 5.5.1.1), encoded by QKD43836.1.
- Muconolactone <=> 3-oxoadipate-enol-lactone in the cytosol. 5-oxo-2,5-dihydrofuran-2-acetate delta3-delat2-isomerase (EC 5.3.3.4), encoded by QKD43840.1.

Carbon fixation pathways in prokaryotes
- Acrylyl-CoA + NADPH <=> NADP + Propionyl-CoA in the cytosol. propanoyl-CoA:NADP+ 2-oxidoreductase (EC 1.3.1.-, 1.3.1.84), encoded by QKD42697.1 or QKD42271.1.
- Fumarate + FADH2 => FAD + Succinate + H+ in the cytosol. Succinate:(acceptor) oxidoreductase (EC 1.3.99.1), encoded by QKD44459.1 or QKD44460.1.

Lipoic acid metabolism
- Lipoate + ATP => Lipoyl-AMP + PPi in the cytosol. ATP:lipoate adenylyltransferase (EC 2.7.7.63), encoded by QKD42461.1 or QKD44128.1.
- (R)-Lipoic acid + ATP => PPi + Lipoyl-AMP in the cytosol. ATP:lipoate adenylyltransferase (EC 2.7.7.63), encoded by QKD42461.1 or QKD44128.1.

superoxide radicals degradation
- O2 + H2O2 => 2 O2- + 2 H+ in the cytosol. Superoxide:superoxide oxidoreductase (EC 1.15.1.1), encoded by QKD43864.1.

Starch and sucrose metabolism
- Trehalose 6-phosphate + H2O => TRHL + Phosphate in the cytosol. Trehalose-6-phosphate phosphohydrolase (EC 3.1.3.12), encoded by QKD42722.1.

Geraniol degradation
- Geranoyl-CoA + ATP + H2CO3 => Isohexenyl-glutaconyl-CoA + ADP + Phosphate + H+ in the cytosol. Geranoyl-CoA:carbon-dioxide ligase (ADP-forming) (EC 6.4.1.5), encoded by QKD43805.1.
- 3-Hydroxy-3-(4-methylpent-3-en-1-yl)glutaryl-CoA <=> 7-Methyl-3-oxo-6-octenoyl-CoA + Acetate in the cytosol. 3-hydroxy-3-(4-methylpent-3-en-1-yl)glutaryl-CoA acetate-lyase (7-methyl-3-oxooct-6-enoyl-CoA-forming) (EC 4.1.3.26, 4.1.3.4), encoded by QKD44743.1 or QKD45564.1.

Aminoacyl-tRNA biosynthesis
- tRNA(Pro) + ATP + L-Proline => L-Prolyl-tRNA(Pro) + PPi + AMP + 2 H+ in the cytosol. L-Proline:tRNA(Pro) ligase (AMP-forming) (EC 6.1.1.15), encoded by QKD43075.1.

rubber biosynthesis
- Isopentenyldiphosphate + Farnesyldiphosphate => trans,trans,cis-Geranylgeranyl diphosphate + PPi + H+ in the cytosol. Farnesyl diphosphate:Isopentenyl diphosphate farnesyl cistransferase (EC 2.5.1.-), encoded by QKD43503.1.

glycerol degradation V
- Glycerone + Phosphoenolpyruvate <=> Pyruvate + Glycerone-phosphate in the cytosol. Phosphoenolpyruvate:glycerone phosphotransferase (EC 2.7.1.121), encoded by QKD42486.1.

formaldehyde oxidation II (glutathione-dependent)
- NADP + S-(Hydroxymethyl)glutathione <=> NADPH + H+ + S-Formylglutathione in the cytosol. S-(hydroxymethyl)glutathione:NADP+ oxidoreductase (EC 1.1.1.284), encoded by QKD44114.1.

Phosphonate and phosphinate metabolism
- Fosfonet + H2O => Phosphate + Acetate in the cytosol. Phosphonoacetate phosphonohydrolase (EC 3.11.1.2), encoded by QKD46026.1.
- Ciliatine + Pyruvate <=> Phosphonoacetaldehyde + L-Alanine in the cytosol. (2-Aminoethyl)phosphonate:pyruvate aminotransferase (EC 2.6.1.37), encoded by QKD46021.1.

ATP biosynthesis
- ADP [cytosol] + Phosphate [cytosol] + 4 H+ [extracellular space] <=> H2O [cytosol] + ATP [cytosol] + 3 H+ [cytosol]. F(1)-ATPase (EC 3.6.3.14, 7.1.2.2), encoded by (QKD42493.1 and QKD42496.1 and QKD46225.1 and QKD42495.1 and QKD42497.1 and QKD42494.1) or QKD42492.1 or QKD42491.1 or QKD42490.1.
- ADP [cytosol] + Phosphate [cytosol] + 4 H+ [extracellular space] => H2O [cytosol] + ATP [cytosol] + 3 H+ [cytosol]. coupling factors (F0, F1 and CF1) (EC 3.6.3.14, 7.1.2.2), no gene assigned.

adenosylcobalamin biosynthesis II (aerobic)
- S-Adenosyl-L-methionine + UroporphyrinogenIII <=> Precorrin 1 + S-Adenosyl-homocysteine + H+ in the cytosol. S-adenosyl-L-methionine:uroporphyrinogen-III C-methyltransferase (EC 2.1.1.107), encoded by QKD44068.1 or QKD44316.1.
- S-Adenosyl-L-methionine + Precorrin 1 <=> Precorrin 2 + S-Adenosyl-homocysteine in the cytosol. S-adenosyl-L-methionine:precorrin-1 C-methyltransferase (EC 2.1.1.107), encoded by QKD44068.1 or QKD44316.1.

aerobic respiration I (cytochrome c)
- NADH + H+ + Ubiquinone-8 => NAD + Ubiquinol-8 in the cytosol. dihydronicotinamide adenine dinucleotide-coenzyme Q reductase (EC 1.6.5.2, 1.6.5.3, 1.6.5.9), encoded by QKD42290.1 or QKD43171.1 or QKD43286.1 or QKD44544.1.
- Succinate + Ubiquinone-8 <=> Fumarate + Ubiquinol-8 in the cytosol. fumarate reductase complex (i.e. FRD, involved in anaerobic respiration, repressed in aerobic respiration) (EC 1.3.5.1, 1.3.99.1), encoded by (QKD44460.1 and QKD44459.1) or QKD44462.1 or QKD44461.1 or QKD43558.1 or QKD43561.1.

acetoin degradation
- ACTN + NAD + CoA <=> NADH + Acetyl-CoA + H+ + Acetaldehyde in the cytosol. acetyl-CoA:acetoin O-acetyltransferase (EC 2.3.1.190), encoded by QKD44125.1 or QKD44124.1.

ophiobolin F biosynthesis
- Isopentenyldiphosphate + Geranylgeranyl diphosphate => pendp + PPi + H+ in the cytosol. geranylgeranyl-diphosphate:isopentenyl-diphosphate transtransferase (EC 2.5.1.81), encoded by QKD46259.1.

enterobacterial common antigen biosynthesis
- UDP-N-acetylglucosamine + Undecaprenylphosphate <=> Undecaprenyl diphospho N-acetyl-glucosamine + UMP in the cytosol. UDP-N-acetyl-D-glucosamine:undecaprenyl-phosphate N-acetyl-D-glucosamine phosphotransferase (EC 2.7.8.33), encoded by QKD42787.1.

Selenocompound metabolism
- Selenide + H2O + ATP => Selenophosphate + Phosphate + AMP + 2 H+ in the cytosol. ATP:selenide, water phosphotransferase (EC 2.7.9.3), encoded by QKD45271.1.

long-chain fatty acid activation
- ATP + CoA + ocdca => PPi + AMP + H+ + strcoa in the cytosol. acyl-coenzyme A ligase (EC 6.2.1.3), encoded by QKD42252.1 or QKD43643.1 or QKD43755.1 or QKD42263.1 or QKD42698.1 or QKD42739.1 or QKD43851.1 or QKD42906.1 or QKD44208.1 or QKD44759.1 or QKD43764.1 or QKD45579.1 or QKD45202.1 or QKD45475.1 or QKD45676.1 or QKD42671.1 or QKD42918.1 or QKD44194.1 or QKD45951.1 or QKD42084.1 or QKD46123.1 or QKD42246.1 or QKD42112.1 or QKD42296.1 or QKD45842.1.
- ATP + CoA + Myristic acid => PPi + AMP + H+ + Myristoyl-CoA in the cytosol. acyl-coenzyme A ligase (EC 6.2.1.3), encoded by QKD42252.1 or QKD43643.1 or QKD43755.1 or QKD42263.1 or QKD42698.1 or QKD42739.1 or QKD43851.1 or QKD42906.1 or QKD44208.1 or QKD44759.1 or QKD43764.1 or QKD45579.1 or QKD45202.1 or QKD45475.1 or QKD45676.1 or QKD42671.1 or QKD42918.1 or QKD44194.1 or QKD45951.1 or QKD42084.1 or QKD46123.1 or QKD42246.1 or QKD42112.1 or QKD42296.1 or QKD45842.1.

L-valine degradation I
- FADH2 + Methacrylyl-CoA => FAD + H+ + Isobutyryl-CoA in the cytosol. isobutyryl-CoA dehydrogenase (EC 1.3.8.-), encoded by QKD43928.1.

ketogluconate metabolism
- 2,5-diketo-D-gluconate + NADPH + H+ <=> 5-Dehydrogluconate + NADP in the cytosol. 5-dehydro-D-gluconate:NADP+ 2-oxidoreductase (EC 1.1.1.-, 1.1.1.215), encoded by QKD43588.1.

trehalose biosynthesis I
- UDP-glucose + D-glucose-6-phosphate <=> UDP + Trehalose 6-phosphate in the cytosol. UDPglucose:D-glucose-6-phosphate 1-alpha-D-glucosyltransferase (EC 2.4.1.15), encoded by QKD42720.1.

Aminobenzoate degradation
- 4-Nitrophenyl phosphate + H2O => PNP + Phosphate in the cytosol. 4-Nitrophenyl phosphate phosphohydrolase (EC 3.1.3.1, 3.1.3.2, 3.1.3.41), encoded by QKD43349.1.

superpathway of histidine, purine, and pyrimidine biosynthesis
- S-Dihydroorotate + Ubiquinone-8 => Orotate + Ubiquinol-8 in the cytosol. (S)-dihydroorotate:quinone oxidoreductase (EC 1.3.3.1, 1.3.5.2), encoded by QKD44260.1.

9-decynoate biosynthesis
- Decanoate + ATP + ACP => PPi + AMP + H+ + Decanoyl-ACP in the cytosol. acyl-[acyl-carrier-protein] synthetase  (n-C10:0) (EC 6.2.1.20), encoded by QKD45703.1 or QKD42905.1 or QKD45064.1.

sedoheptulose bisphosphate bypass
- ATP + Sedoheptulose7-phosphate => ADP + H+ + Sedoheptulose 1,7-bisphosphate in the cytosol. ATP:Sedoheptulose 7-phosphate 1-phosphotransferase (EC 2.7.1.11), encoded by QKD46349.1.

beta-alanine biosynthesis II
- ATP + CoA + Propionate => PPi + AMP + H+ + Propionyl-CoA in the cytosol. Propanoate:CoA ligase (AMP-forming) (EC 6.2.1.1, 6.2.1.17), encoded by QKD43934.1.

thiamine diphosphate biosynthesis I (E. coli)
- (2R,5Z)-4-methyl-5-[2-(phosphonatooxy)ethylidene]-2,5-dihydro-1,3-thiazole-2-carboxylate + 2 H+ + 4-Amino-2-methyl-5-diphosphomethylpyrimidine => CO2 + PPi + Thiamine phosphate in the cytosol. thiamin phosphate synthase (EC 2.5.1.3), encoded by QKD43735.1.

thiazole biosynthesis II (aerobic bacteria)
- 2 H2O + H+ + (2R,5Z)-4-methyl-5-[2-(phosphonatooxy)ethylidene]-2,5-dihydro-1,3-thiazole-2-carboxylate + C-terminal Gly-Gly residue => C-terminal Gly-NH-CH(2)-C(O)SH residue + 1-deoxy-D-xylulose5-phosphate + Iminoglycine in the cytosol. thiazole synthase (EC 2.8.1.10), encoded by QKD43736.1.

bis(guanylyl molybdenum cofactor) biosynthesis
- H+ + Molybdopterin + Mo-molybdopterin <=> H2O + bis(molybdenum cofactor) in the cytosol. rxn41683_c0, encoded by QKD43697.1.
- bis(molybdenum cofactor) + 2 GTP <=> bis(guanylyl molybdopterin) cofactor + 2 PPi in the cytosol. rxn44539_c0 (EC 2.7.7.77), encoded by QKD43697.1.

cytidylyl molybdenum cofactor biosynthesis
- CTP + Mo-molybdopterin <=> MCD + PPi in the cytosol. molybdenum cofactor cytidylyltransferase (EC 2.7.7.76), encoded by QKD44440.1.

prenylated FMNH2 biosynthesis
- FMNH2 + DMAP <=> 3,3,4,5-tetramethyl-7-[(2S,3S,4R)-2,3,4-trihydroxy-5-(phosphonatooxy)pentyl]-2,3-dihydro-1H,7H-naphtho[1,8-fg]pteridine-9,11(8H,10H)-dione + Phosphate in the cytosol. rxn46694_c0 (EC 2.5.1.129), encoded by QKD45019.1.

guanylyl molybdenum cofactor biosynthesis
- GTP + Mo-molybdopterin <=> MGD + PPi in the cytosol. MobA (EC 2.7.7.77), encoded by QKD43697.1.

pyruvate fermentation to acetate and lactate I
- NAD + CoA + Pyruvate => NADH + CO2 + Acetyl-CoA in the cytosol. pyruvate:NAD+ 2-oxidoreductase (CoA-acetylating) (EC 1.2.1.-, 1.2.1.M10, 1.2.4.1), encoded by QKD44253.1 or QKD44383.1 or QKD44251.1 or QKD44252.1 or QKD44306.1.

bis(tungstenpterin) cofactor biosynthesis
- tungstate [extracellular space] + H2O [cytosol] + ATP [cytosol] => tungstate [cytosol] + ADP [cytosol] + Phosphate [cytosol] + H+ [cytosol]. tungstate transport via ABC system (periplasm) (EC 7.3.2.g), encoded by QKD43396.1 or QKD43395.1 or QKD43397.1.

ethylmalonyl-CoA pathway
- (2R,3S)-beta-methylmalyl-CoA <=> Glyoxalate + Propionyl-CoA in the cytosol. RXN-8961, encoded by QKD42648.1.

superpathway of carotenoid biosynthesis in plants
- (9Z,7'Z,9'Z)-7,8-dihydro-psi,psi-carotene + Ubiquinone-8 <=> 7,9,7',9'-Tetra-cis-lycopene + Ubiquinol-8 in the cytosol. zeta-carotene desaturase, encoded by QKD46335.1.

methylerythritol phosphate pathway I
- Oxidized-flavodoxins + H2O + 1-Hydroxy-2-methyl-2-butenyl 4-diphosphate <=> Reduced-flavodoxins + 2 H+ + 2-C-methyl-D-erythritol2-4-cyclodiphosphate in the cytosol. rxn43581_c0 (EC 1.17.7.3), encoded by QKD44884.1.

lipoate biosynthesis and incorporation III (Bacillus)
- Gcv-H + Octanoyl-ACP <=> N(6)-octanoyl-L-lysine residue + H+ + ACP in the cytosol. octanoyl:GcvH transferase (EC 2.3.1.181), encoded by QKD46224.1.

L-lysine degradation VII
- H2O2 + 2-Oxo-6-aminocaproate => 5-Aminopentanoate + H2O + CO2 in the cytosol. RXN-8243, no gene assigned.

Lipid A-core biosynthesis (E. coli K-12)
- kdo2-lipid a + ADP-L-glycero-D-manno-heptose + 3 H+ => heptosyl-kdo2-lipidA + ADP in the cytosol. heptosyltransferase I (LPS core synthesis) (EC 2.4.-.-), no gene assigned.
- ADP-L-glycero-D-manno-heptose + heptosyl-kdo2-lipidA => ADP + heptosyl-heptosyl-kdo2-lipidA in the cytosol. heptosyltransferase II (LPS core synthesis) (EC 2.-.-.-), no gene assigned.

pyridoxal 5'-phosphate biosynthesis II
- L-Glutamine + ribose-5-phosphate + Glyceraldehyde3-phosphate => 3 H2O + Phosphate + Pyridoxal phosphate + L-Glutamate + H+ in the cytosol. pyridoxal 5'-phosphate synthase (glutamine hydrolyzing) (EC 4.3.3.6), no gene assigned.

superpathway of fatty acid biosynthesis II (plant)
- NADPH + H+ + Acetoacetyl-ACP => Beta-3-hydroxybutyryl-ACPs + NADP in the cytosol. acetoacetyl-[acyl-carrier protein] reductase (EC 1.1.1.100), no gene assigned.
- NADH + H+ + Crotonyl-ACPs => NAD + Butyryl-ACP in the cytosol. crotonyl-[acp] reductase (EC 1.3.1.9), no gene assigned.

fatty acid elongation -- saturated
- Beta-3-hydroxybutyryl-ACPs => Crotonyl-ACPs + H2O in the cytosol. beta-hydroxybutyryl acyl carrier protein dehydrase (EC 4.2.1.58), no gene assigned.

L-histidine degradation V
- Pyruvate + L-Histidine => L-Alanine in the cytosol. rxn45106_c0 (EC 2.6.1.58), no gene assigned.

superpathway of pentose and pentitol degradation
- Glycolaldehyde + an oxidized electron carrier => H+ + Glycolate + A(H2) in the cytosol. rxn41185_c0 (EC 1.2.99.-), no gene assigned.

mixed acid fermentation
- Phosphate + Oxaloacetate => Phosphoenolpyruvate + H2CO3 in the cytosol. phosphate:oxaloacetate carboxy-lyase (phosphorylating) (EC 4.1.1.31), no gene assigned.

2-aminoethylphosphonate degradation II
- H2O + NAD + Phosphonoacetaldehyde => NADH + 2 H+ + Fosfonet in the cytosol. phosphonoacetaldehyde dehydrogenase (EC 1.2.1.-), no gene assigned.